Glycerophospholipid metabolism in an organism or community that the file does not name
Subsystem of iPiccel952 (pnnl/p_celeri_GEM), a genome-scale metabolic model of an organism or community that the file does not name. It holds 34 reactions and 22 genes.

1. CDP-diacylglycerol synthetase (18:1(11Z)/16:0)
   CTP + 1-(11Z)-octadecenoyl,2-hexadecanoyl-sn-glycerol 3-phosphate -> CDP-1-(9Z)-octadecenoyl,2-hexadecanoyl-sn-glycerol + Diphosphate  (cytosol)
   Genes: GENE4068262 or NF

2. phosphatidylglycerolphosphate synthase (18:1(11Z)/16:0)
   CDP-1-(9Z)-octadecenoyl,2-hexadecanoyl-sn-glycerol + Glycerol 3-phosphate -> CMP + Phosphatidylglycerophosphate (1-(11Z)-octadecenoyl,2-hexadecanoyl, 18:1(11Z)/16:0)  (cytosol)
   Genes: GENE4064771 or NF or GENE4064771

3. phosphatidylglycerol phosphate phosphatase (18:1(11Z)/16:0)
   H2O + Phosphatidylglycerophosphate (1-(11Z)-octadecenoyl,2-hexadecanoyl, 18:1(11Z)/16:0) -> Phosphatidylglycerol (1-(11Z)-octadecenoyl,2-hexadecanoyl, 18:1(11Z)/16:0) + Phosphate  (cytosol)

4. CDP-diacylglycerol synthetase (18:1(11Z)/16:0), chloroplast
   CTP + 1-(11Z)-octadecenoyl,2-hexadecanoyl-sn-glycerol 3-phosphate -> CDP-1-(9Z)-octadecenoyl,2-hexadecanoyl-sn-glycerol + Diphosphate  (chloroplast)
   Genes: GENE4068262 or NF

5. phosphatidylglycerolphosphate synthase (18:1(11Z)/16:0), chloroplast
   CDP-1-(9Z)-octadecenoyl,2-hexadecanoyl-sn-glycerol + Glycerol 3-phosphate -> CMP + Phosphatidylglycerophosphate (1-(11Z)-octadecenoyl,2-hexadecanoyl, 18:1(11Z)/16:0)  (chloroplast)
   Genes: GENE4064771 or NF or GENE4064771

6. phosphatidylglycerol phosphate phosphatase (18:1(11Z)/16:0), chloroplast
   H2O + Phosphatidylglycerophosphate (1-(11Z)-octadecenoyl,2-hexadecanoyl, 18:1(11Z)/16:0) -> Phosphatidylglycerol (1-(11Z)-octadecenoyl,2-hexadecanoyl, 18:1(11Z)/16:0) + Phosphate  (chloroplast)

7. phosphatidylglycerol palmitate-delta3t-desaturase (18:1(11Z)/16:1(3E))
   2 Reduced ferredoxin + 2 H+ + O2 + Phosphatidylglycerol (1-(11Z)-octadecenoyl,2-hexadecanoyl, 18:1(11Z)/16:0) -> 2 Oxidized ferredoxin + 2 H2O + Phosphatidylglycerol (1-(11Z)-octadecenoyl,2-(3E)-hexadecenoyl, 18:1(11Z)/16:1(3E))  (chloroplast)
   Genes: GENE4065024 or GENE4065024 or GENE4063560 or GENE4064198 or GENE4062634 or GENE4062634

8. CDP-diacylglycerol synthetase (18:1(9Z)/16:0)
   CTP + 1-(9Z)-octadecenoyl,2-hexadecanoyl-sn-glycerol 3-phosphate -> CDP-1-(11Z)-octadecenoyl,2-hexadecanoyl-sn-glycerol + Diphosphate  (cytosol)
   Genes: GENE4068262 or NF

9. phosphatidylglycerolphosphate synthase (18:1(9Z)/16:0)
   CDP-1-(11Z)-octadecenoyl,2-hexadecanoyl-sn-glycerol + Glycerol 3-phosphate -> CMP + Phosphatidylglycerophosphate (1-(9Z)-octadecenoyl,2-hexadecanoyl, 18:1(9Z)/16:0)  (cytosol)
   Genes: GENE4064771 or NF or GENE4064771

10. phosphatidylglycerol phosphate phosphatase (18:1(9Z)/16:0)
   H2O + Phosphatidylglycerophosphate (1-(9Z)-octadecenoyl,2-hexadecanoyl, 18:1(9Z)/16:0) -> Phosphatidylglycerol (1-(9Z)-octadecenoyl,2-hexadecanoyl, 18:1(9Z)/16:0) + Phosphate  (cytosol)

11. CDP-diacylglycerol synthetase (18:1(9Z)/16:0), chloroplast
   CTP + 1-(9Z)-octadecenoyl,2-hexadecanoyl-sn-glycerol 3-phosphate -> CDP-1-(11Z)-octadecenoyl,2-hexadecanoyl-sn-glycerol + Diphosphate  (chloroplast)
   Genes: GENE4068262 or NF

12. phosphatidylglycerolphosphate synthase (18:1(9Z)/16:0), chloroplast
   CDP-1-(11Z)-octadecenoyl,2-hexadecanoyl-sn-glycerol + Glycerol 3-phosphate -> CMP + Phosphatidylglycerophosphate (1-(9Z)-octadecenoyl,2-hexadecanoyl, 18:1(9Z)/16:0)  (chloroplast)
   Genes: GENE4064771 or NF or GENE4064771

13. phosphatidylglycerol phosphate phosphatase (18:1(9Z)/16:0), chloroplast
   H2O + Phosphatidylglycerophosphate (1-(9Z)-octadecenoyl,2-hexadecanoyl, 18:1(9Z)/16:0) -> Phosphatidylglycerol (1-(9Z)-octadecenoyl,2-hexadecanoyl, 18:1(9Z)/16:0) + Phosphate  (chloroplast)

14. phosphatidylglycerol palmitate-delta3t-desaturase (18:1(9Z)/16:1(3E))
   2 Reduced ferredoxin + 2 H+ + O2 + Phosphatidylglycerol (1-(9Z)-octadecenoyl,2-hexadecanoyl, 18:1(9Z)/16:0) -> 2 Oxidized ferredoxin + 2 H2O + Phosphatidylglycerol (1-(9Z)-octadecenoyl,2-(3E)-hexadecenoyl, 18:1(9Z)/16:1(3E))  (chloroplast)
   Genes: GENE4065024 or GENE4065024 or GENE4063560 or GENE4064198 or GENE4062634 or GENE4062634

15. omega-6 desaturase (18:2(9Z,12Z)/16:0) (PG)
   2 Reduced ferredoxin + 2 H+ + O2 + Phosphatidylglycerol (1-(9Z)-octadecenoyl,2-hexadecanoyl, 18:1(9Z)/16:0) -> 2 Oxidized ferredoxin + 2 H2O + Phosphatidylglycerol (1-(9Z,12Z)-octadecadienoyl,2-hexadecanoyl, 18:2(9Z,12Z)/16:0)  (chloroplast)
   Genes: (GENE4066813 or GENE4067276 or GENE4062097) and (GENE4065024 or GENE4065024 or GENE4063560 or GENE4064198 or GENE4062634 or GENE4062634)

16. phosphatidylglycerol palmitate-delta3t-desaturase (18:2(9Z,12Z)/16:1(3E))
   2 Reduced ferredoxin + 2 H+ + O2 + Phosphatidylglycerol (1-(9Z,12Z)-octadecadienoyl,2-hexadecanoyl, 18:2(9Z,12Z)/16:0) -> 2 Oxidized ferredoxin + 2 H2O + Phosphatidylglycerol (1-(9Z,12Z)-octadecadienoyl,2-(3E)-hexadecenoyl, 18:2(9Z,12Z)/16:1(3E))  (chloroplast)
   Genes: GENE4065024 or GENE4065024 or GENE4063560 or GENE4064198 or GENE4062634 or GENE4062634

17. omega-3 desaturase (18:3(9Z,12Z,15Z)/16:0) (PG)
   2 Reduced ferredoxin + 2 H+ + O2 + Phosphatidylglycerol (1-(9Z,12Z)-octadecadienoyl,2-hexadecanoyl, 18:2(9Z,12Z)/16:0) -> 2 Oxidized ferredoxin + 2 H2O + Phosphatidylglycerol (1-(9Z,12Z,15Z)-octadecatrienoyl,2-hexadecanoyl, 18:3(9Z,12Z,15Z)/16:0)  (chloroplast)
   Genes: (GENE4067276 or GENE4062097 or GENE4066813) and (GENE4065024 or GENE4065024 or GENE4063560 or GENE4064198 or GENE4062634 or GENE4062634)

18. phosphatidylglycerol palmitate-delta3t-desaturase (18:3(9Z,12Z,15Z)/16:1(3E))
   2 Reduced ferredoxin + 2 H+ + O2 + Phosphatidylglycerol (1-(9Z,12Z,15Z)-octadecatrienoyl,2-hexadecanoyl, 18:3(9Z,12Z,15Z)/16:0) -> 2 Oxidized ferredoxin + 2 H2O + Phosphatidylglycerol (1-(9Z,12Z,15Z)-octadecatrienoyl,2-(3E)-hexadecenoyl, 18:3(9Z,12Z,15Z)/16:1(3E))  (chloroplast)
   Genes: GENE4065024 or GENE4065024 or GENE4063560 or GENE4064198 or GENE4062634 or GENE4062634

19. lysophospholipase_(18:0)
   1-Acyl-sn-glycero-3-phosphoethanolamine (18:0) + H2O -> sn-Glycero-3-phosphoethanolamine + octadecanoate (n-C18:0)  (cytosol)
   Genes: NF or GENE4065718 or GENE4071321

20. glycerophosphodiester_phosphodiesterase, EC 3.1.4.2, 3.1.4.46
   sn-Glycero-3-phosphoethanolamine + H2O -> Ethanolamine + Glycerol 3-phosphate  (cytosol)
   Genes: NF or NF or NF or GENE4063403

21. ethanolamine_kinase, EC 2.7.1.82
   ATP + Ethanolamine -> ADP + Ethanolamine phosphate  (cytosol)
   Genes: GENE4066756 or GENE4066756

22. CTP: phosphatidylethanolamine cytidylyltransferase, EC 2.7.7.14
   CTP + Ethanolamine phosphate -> CDPethanolamine + Diphosphate  (cytosol)
   Genes: GENE4065317 or GENE4066538

23. CDP-ethanolamine: diacylglycerol ethanolamine phosphotransferase (18:0/18:1(9Z))
   1,2-Diacyl-sn-glycerol (1-octadecanoyl,2-(9Z)-octadecenoyl, 18:0/18:1(9Z)) + CDPethanolamine -> CMP + phosphatidylethanolamine (18:0/18:1(9Z))  (cytosol)
   Genes: GENE4064348

24. phospholipase D (18:0/18:1(9Z))
   H2O + phosphatidylethanolamine (18:0/18:1(9Z)) -> Ethanolamine + 1-octadecanoyl,2-(9Z)-octadecenoyl-sn-glycerol 3-phosphate  (cytosol)

25. CDP-ethanolamine: diacylglycerol ethanolamine phosphotransferase (18:1(11Z)/18:1(9Z))
   1,2-Diacyl-sn-glycerol (1-(11Z)-octadecenoyl,2-(9Z)-octadecenoyl, 18:1(11Z)/18:1(9Z)) + CDPethanolamine -> CMP + phosphatidylethanolamine (18:1(11Z)/18:1(9Z))  (cytosol)
   Genes: GENE4064348

26. phospholipase D (18:1(11Z)/18:1(9Z))
   H2O + phosphatidylethanolamine (18:1(11Z)/18:1(9Z)) -> Ethanolamine + 1-(11Z)-octadecenoyl,2-(9Z)-octadecenoyl-sn-glycerol 3-phosphate  (cytosol)

27. CDP-ethanolamine: diacylglycerol ethanolamine phosphotransferase (18:1(9Z)/18:1(9Z))
   1,2-Diacyl-sn-glycerol (1,2-di-(9Z)-octadecenoyl, 18:1(9Z)/18:1(9Z)) + CDPethanolamine -> CMP + phosphatidylethanolamine (18:1(9Z)/18:1(9Z))  (cytosol)
   Genes: GENE4064348

28. phospholipase D (18:1(9Z)/18:1(9Z))
   H2O + phosphatidylethanolamine (18:1(9Z)/18:1(9Z)) -> Ethanolamine + 1,2-di-(9Z)-octadecenoyl-sn-glycerol 3-phosphate  (cytosol)

29. lysophospholipase_(18:1(11Z))
   1-Acyl-sn-glycero-3-phosphoethanolamine (18:1(11Z)) + H2O -> sn-Glycero-3-phosphoethanolamine + octadecenoate (18:1(11Z))  (cytosol)
   Genes: NF or GENE4065718 or GENE4071321

30. lysophospholipase_(18:1(9Z))
   1-Acyl-sn-glycero-3-phosphoethanolamine (18:1(9Z)) + H2O -> sn-Glycero-3-phosphoethanolamine + octadecenoate (18:1(9Z))  (cytosol)
   Genes: NF or GENE4065718 or GENE4071321

31. lysophospholipase_(18:2(9Z,12Z))
   1-Acyl-sn-glycero-3-phosphoethanolamine (18:2(9Z,12Z)) + H2O -> sn-Glycero-3-phosphoethanolamine + linoleic acid (all cis C18:2) n-6  (cytosol)
   Genes: NF or GENE4065718 or GENE4071321

32. serine_decarboxylase, EC 4.1.1
   L-Serine -> CO2 + Ethanolamine  (cytosol)
   Genes: GENE4067378 or GENE4064137

33. glycerol-3-phosphate dehydrogenase [NAD(P)], EC 1.1.1.94
   Glycerol 3-phosphate + Nicotinamide adenine dinucleotide phosphate -> Dihydroxyacetone phosphate + Nicotinamide adenine dinucleotide phosphate - reduced  (chloroplast)
   Genes: GENE4068273 or GENE4068374 or GENE4066966 or GENE4068374 or GENE4066966 or GENE4068273

34. glycerol-3-phosphate_oxidase, EC 1.1.3.21
   Dihydroxyacetone phosphate + Hydrogen peroxide -> Glycerol 3-phosphate + O2  (chloroplast)